ModelinRefCondition_udpgal_c (bgoli/cbmpy-dev): Porphyrin and chlorophyll metabolism
Organism: an organism or community that the file does not name
19 reactions.
The model file names no subsystems; reactions are grouped by the subsystem or pathway that their identifiers have in BiGG, VMH, KEGG or MetaCyc, so a group may be only a fragment of its pathway.

1. precorrin-6A reductase, EC 1.3.1.54
   H+ + NADPH + Precorrin 6A -> NADP+ + Precorrin 6B  (cytosol)

2. precorrin-6Y C5,15-methyltransferase (decarboxylating), EC 2.1.1.132
   2 S-Adenosyl-L-methionine + Precorrin 6B -> 2 H+ + CO2 + 2 S-Adenosyl-L-homocysteine + Precorrin 8  (cytosol)

3. Hydrogenobyrinate  <=> Hydrogenobyrinate a,c diamide
   2 ATP + H2O + 2 L-Glutamine + Reduced ferredoxin + Hydrogenobyrinate -> 2 ADP + H+ + Diphosphate + 2 L-Glutamate + Oxidized ferredoxin + Hydrogenobyrinate a,c diamide  (cytosol)

4. chlorophyll a synthase, EC 2.5.1.62
   H+ + Chlorophyllide a + Phytyl diphosphate -> Diphosphate + Chlorophyll a  (cytosol)

5. precorrin-2 C20-methyltransferase, EC 2.1.1.130
   S-Adenosyl-L-methionine + dihydrosirohydrochlorin -> H+ + S-Adenosyl-L-homocysteine + Precorrin 3 A  (cytosol)

6. Precorrin 3A + Oxygen <=> Precorrin 3B
   H+ + 0.5 O2 + Precorrin 3 A -> Precorrin 3B  (cytosol)

7. precorrin-3B C17-methyltransferase, EC 2.1.1.131
   S-Adenosyl-L-methionine + Precorrin 3B -> 3 H+ + S-Adenosyl-L-homocysteine + Precorrin 4  (cytosol)

8. precorrin-4 C11-methyltransferase, EC 2.1.1.133
   S-Adenosyl-L-methionine + Precorrin 4 -> H+ + S-Adenosyl-L-homocysteine + Precorrin 5  (cytosol)

9. cob(I)yrinic acid a,c-diamide adenosyltransferase, EC 2.5.1.17
   ATP + H+ + Cob(I)yrinate a,c diamide -> Adenosyl cobyrinate diamide + Inorganic triphosphate  (cytosol)

10. uroporphyrinogen decarboxylase (uroporphyrinogen I), EC 4.1.1.37
   4 H+ + Uroporphyrinogen I -> 4 CO2 + Coproporphyrinogen I  (cytosol)

11. Mg-protoporphyrin IX magnesium-lyase, EC 6.6.1.1
   ATP + H2O + Protoporphyrin + magnesium <-> ADP + 3 H+ + Phosphate + Magnesium protoporphyrin  (cytosol)

12. S-adenosyl-L-methionine_magnesium-protoporphyrin-IX O-methyltransferase, EC 2.1.1.11
   S-Adenosyl-L-methionine + Magnesium protoporphyrin -> S-Adenosyl-L-homocysteine + Magnesium protoporphyrin monomethyl ester  (cytosol)

13. magnesium-protoporphyrin-IX 13-monomethyl ester,NADPH_h2o oxidoreductase (hydroxylating)
   H2O + NADP+ + Magnesium protoporphyrin monomethyl ester -> H+ + NADPH + 13(1)-Hydroxy-magnesium-protoporphyrin IX 13-monomethyl ester  (cytosol)

14. magnesium-protoporphyrin-IX 13-monomethyl ester,NADPH_oxygen oxidoreductase (hydroxylating), EC 1.14.13.81
   H+ + O2 + NADPH + 13(1)-Hydroxy-magnesium-protoporphyrin IX 13-monomethyl ester -> 2 H2O + NADP+ + 13(1)-Oxo-magnesium-protoporphyrin IX 13-monomethyl ester  (cytosol)

15. magnesium-protoporphyrin-IX 13-monomethyl ester NADPH_oxygen oxidoreductase (hydroxylating), EC 1.14.13.81
   H+ + O2 + NADPH + 13(1)-Oxo-magnesium-protoporphyrin IX 13-monomethyl ester -> 2 H2O + NADP+ + Divinylprotochlorophyllide  (cytosol)

16. divinyl protochlorophyllide a 8-vinyl-reductase, EC 1.3.1.75
   H+ + NADPH + Divinylprotochlorophyllide -> NADP+ + Protochlorophyllide  (cytosol)

17. magnesium-protoporphyrin-IX 13-monomethyl ester,NADPH
   NADP+ + 13(1)-Oxo-magnesium-protoporphyrin IX 13-monomethyl ester -> H+ + NADPH + Divinylprotochlorophyllide  (cytosol)

18. magnesium-protoporphyrin-IX 13-monomethyl ester,NADPH
   NADP+ + 13(1)-Hydroxy-magnesium-protoporphyrin IX 13-monomethyl ester -> H+ + NADPH + 13(1)-Oxo-magnesium-protoporphyrin IX 13-monomethyl ester  (cytosol)

19. magnesium-protoporphyrin-IX 13-monomethyl ester,NADPH_oxygen oxidoreductase (hydroxylating), EC 1.14.13.81
   H+ + O2 + NADPH + Magnesium protoporphyrin monomethyl ester -> H2O + NADP+ + 13(1)-Hydroxy-magnesium-protoporphyrin IX 13-monomethyl ester  (cytosol)